A KEGG organism pathway
Organism: Aeromonas hydrophila pc104A (Prokaryotes > Bacteria > other Gammaproteobacteria > Aeromonas)
Genes are placed on KEGG's reference pathway by orthology. The organism may not use every step.

## Reaction sequence 1
(1) Pimeloyl-[acyl-carrier protein] => 8-Amino-7-oxononanoate. Pimeloyl-[acyl-carrier protein] + L-Alanine <=> 8-Amino-7-oxononanoate + Acyl-carrier protein + CO2 (R10124, EC 2.3.1.47). Catalysed by 8-amino-7-oxononanoate synthase: V429_08515.
(2) New starting compound: Pimeloyl-CoA => 8-Amino-7-oxononanoate. Pimeloyl-CoA + L-Alanine <=> 8-Amino-7-oxononanoate + CoA + CO2 (R03210, EC 2.3.1.47). Catalysed by 8-amino-7-oxononanoate synthase: V429_08515.
(3) 8-Amino-7-oxononanoate => 7,8-Diaminononanoate. S-Adenosyl-L-methionine + 8-Amino-7-oxononanoate <=> S-Adenosyl-4-methylthio-2-oxobutanoate + 7,8-Diaminononanoate (R03231, EC 2.6.1.62). Catalysed by adenosylmethionine---8-amino-7-oxononanoate aminotransferase: V429_08505.
(4) 7,8-Diaminononanoate => Dethiobiotin. ATP + 7,8-Diaminononanoate + CO2 <=> ADP + Orthophosphate + Dethiobiotin (R03182, EC 6.3.3.3). Catalysed by dethiobiotin synthetase: bioD (V429_08525).
(5) Dethiobiotin => Biotin. Dethiobiotin + Sulfur donor + 2 S-Adenosyl-L-methionine + 2 e- + 2 H+ <=> Biotin + 2 L-Methionine + 2 5'-Deoxyadenosine (R01078, EC 2.8.1.6). Catalysed by biotin synthase: V429_08510.

## Reaction sequence 2 (genes listed for only part of it)
(1) Malonyl-[acyl-carrier protein] => Malonyl-[acp] methyl ester. S-Adenosyl-L-methionine + Malonyl-[acyl-carrier protein] <=> S-Adenosyl-L-homocysteine + Malonyl-[acp] methyl ester (R09543, EC 2.1.1.197). Catalysed by malonyl-CoA O-methyltransferase: V429_08520.
(2) Malonyl-[acp] methyl ester => 3-Ketoglutaryl-[acp] methyl ester. Malonyl-[acp] methyl ester + Malonyl-[acyl-carrier protein] <=> 3-Ketoglutaryl-[acp] methyl ester + CO2 + Acyl-carrier protein (R10115, EC 2.3.1.179, 2.3.1.41). Catalysed by 3-oxoacyl-[acyl-carrier-protein] synthase I: V429_10675, V429_18770; 3-oxoacyl-[acyl-carrier-protein] synthase II: V429_12035, V429_18755.
(3) 3-Ketoglutaryl-[acp] methyl ester => 3-Hydroxyglutaryl-[acp] methyl ester. 3-Ketoglutaryl-[acp] methyl ester + NADPH + H+ <=> 3-Hydroxyglutaryl-[acp] methyl ester + NADP+ (R10116, EC 1.1.1.100). Catalysed by 3-oxoacyl-[acyl-carrier protein] reductase: fabG (V429_12045), fabG (V429_13115), fabG (V429_18760).
(4) 3-Hydroxyglutaryl-[acp] methyl ester => Enoylglutaryl-[acp] methyl ester. 3-Hydroxyglutaryl-[acp] methyl ester <=> Enoylglutaryl-[acp] methyl ester + H2O (R10117, EC 4.2.1.59). Catalysed by 3-hydroxyacyl-[acyl-carrier-protein] dehydratase: V429_06530.
(5) Enoylglutaryl-[acp] methyl ester => Glutaryl-[acp] methyl ester. Reaction R10118. No gene is listed for this step.
(6) Glutaryl-[acp] methyl ester => 3-Ketopimeloyl-[acp] methyl ester. Glutaryl-[acp] methyl ester + Malonyl-[acyl-carrier protein] <=> 3-Ketopimeloyl-[acp] methyl ester + CO2 + Acyl-carrier protein (R10119, EC 2.3.1.179, 2.3.1.41). Catalysed by 3-oxoacyl-[acyl-carrier-protein] synthase I: V429_10675, V429_18770; 3-oxoacyl-[acyl-carrier-protein] synthase II: V429_12035, V429_18755.
(7) 3-Ketopimeloyl-[acp] methyl ester => 3-Hydroxypimeloyl-[acp] methyl ester. 3-Ketopimeloyl-[acp] methyl ester + NADPH + H+ <=> 3-Hydroxypimeloyl-[acp] methyl ester + NADP+ (R10120, EC 1.1.1.100). Catalysed by 3-oxoacyl-[acyl-carrier protein] reductase: fabG.
(8) 3-Hydroxypimeloyl-[acp] methyl ester => Enoylpimeloyl-[acp] methyl ester. 3-Hydroxypimeloyl-[acp] methyl ester <=> Enoylpimeloyl-[acp] methyl ester + H2O (R10121, EC 4.2.1.59). Catalysed by 3-hydroxyacyl-[acyl-carrier-protein] dehydratase: V429_06530.
(9) Enoylpimeloyl-[acp] methyl ester => Pimeloyl-[acyl-carrier protein] methyl ester. Reaction R10122. No gene is listed for this step.
(10) Pimeloyl-[acyl-carrier protein] methyl ester => Pimeloyl-[acyl-carrier protein]. Pimeloyl-[acyl-carrier protein] methyl ester + H2O <=> Pimeloyl-[acyl-carrier protein] + Methanol (R09725, EC 3.1.1.85). Catalysed by pimeloyl-[acyl-carrier protein] methyl ester esterase: V429_01585.

## Further reactions
- 8-Amino-7-(carboxyamino)nonanoate => Dethiobiotin. 8-Amino-7-(carboxyamino)nonanoate + ATP <=> Dethiobiotin + ADP + Orthophosphate (R12934, EC 6.3.3.3). Catalysed by dethiobiotin synthetase: bioD.
- Biotin => Biotinyl-5'-AMP. ATP + Biotin <=> Diphosphate + Biotinyl-5'-AMP (R01074, EC 6.3.4.15). Catalysed by BirA family transcriptional regulator, biotin operon repressor / biotin---[acetyl-CoA-carboxylase] ligase: V429_22280.
- Biotinyl-5'-AMP => Holo-[carboxylase]. Biotinyl-5'-AMP + Apo-[carboxylase] <=> AMP + Holo-[carboxylase] (R05145, EC 6.3.4.15). Catalysed by BirA family transcriptional regulator, biotin operon repressor / biotin---[acetyl-CoA-carboxylase] ligase: V429_22280.

Name of this pathway: Biotin metabolism - Aeromonas hydrophila pc104A
KEGG pathway ahp00780
Class: Metabolism > Metabolism of cofactors and vitamins

## Modules complete in this genome
- Biotin biosynthesis, pimeloyl-ACP/CoA => biotin (M00123)
